One subsystem of Path2Models BMID000000141092, a genome-scale metabolic model of Escherichia coli (strain UTI89 / UPEC): 5 reactions and 2 genes.
The model assigns no subsystems; reactions are grouped by the KEGG pathway of their KEGG reaction, so a group may be only a fragment of its pathway. Arrows are two-way because the pipeline did not curate directions.

1. Donor:hydrogen-peroxide oxidoreductase, EC 1.11.1.21, 1.11.1.7
   4-hydroxycinnamyl alcohol ⇌ p-hydroxyphenyl lignin  (intracellular)
   Genes: UTI89_C4532
   KEGG R04007

2. Donor:hydrogen-peroxide oxidoreductase, EC 1.11.1.21, 1.11.1.7
   coniferol ⇌ guaiacyl lignin  (intracellular)
   Genes: UTI89_C4532
   KEGG R02596

3. Donor:hydrogen-peroxide oxidoreductase, EC 1.11.1.21, 1.11.1.7
   sinapyl alcohol ⇌ syringal lignin  (intracellular)
   Genes: UTI89_C4532
   KEGG R03919

4. beta-D-Glucosyl-2-coumarinate glucohydrolase, EC 3.2.1.21
   H2O + cis-beta-D-glucosyl-2-hydroxycinnamate ⇌ cis-2-coumarate + D-glucopyranose  (intracellular)
   Genes: UTI89_C2406
   KEGG R04998

5. R04999
   H2O + coumarin ⇌ H(+) + cis-2-coumarate  (intracellular)
   KEGG R04999

Genes: UTI89_C4532, UTI89_C2406

Subsystem: Phenylpropanoid biosynthesis